EMBL GEMs Reyranella massiliensis 521: 4 hydroxyphenylacetate catabolism
Organism: Reyranella massiliensis 521
7 reactions and 7 genes.
The model file names no subsystems; reactions are grouped by the subsystem or pathway that their identifiers have in BiGG, VMH, KEGG or MetaCyc, so a group may be only a fragment of its pathway.

reaction | equation | compartment | EC | gene rule | PMID
4 hydroxyphenylacetate 3 monooxygenase FADH2 | FADH2 + O2 + 4-Hydroxyphenylacetate → FAD + H2O + 3-4-Dihydroxyphenylacetate | cytosol | 1.14.14.9 | WP_020695330.1 | -
3 4 dihydroxyphenylacetate 2 3 dioxygenase | O2 + 3-4-Dihydroxyphenylacetate → H+ + 2-Hydroxy-5-carboxymethylmuconate-Semialdehyde | cytosol | 1.13.11.15 | WP_020696387.1 or WP_020696773.1 | -
5 carboxymethyl 2 hydroxymuconate delta isomerase | 5-Carboxymethyl-2-hydroxymuconate → 5-Carboxy-2-oxohept-3-enedioate | cytosol | 5.3.3.10 | - | -
5 carboxy 2 oxohept 3 enedioate decarboxylation | H+ + 5-Carboxy-2-oxohept-3-enedioate → CO2 + 2-Hydroxyhepta-2-4-dienedioate | cytosol | - | WP_086002712.1 | -
2hh24dd hydratase | H2O + 2-Hydroxyhepta-2-4-dienedioate → 4-Hydroxy-2-ketopimelate | cytosol | - | WP_020695189.1 | -
4h2kpi Lyase | 4-Hydroxy-2-ketopimelate → Pyruvate + Succinic semialdehyde | cytosol | 4.1.2.52 | WP_043285617.1 | -
4 hydroxyphenylacetate 3 monooxygenase nadh | H+ + NADH + O2 + 4-Hydroxyphenylacetate → H2O + NAD+ + 3-4-Dihydroxyphenylacetate | cytosol | 1.14.14.9 | WP_020695330.1 or WP_020699510.1 or (WP_020695330.1 and WP_020699510.1) | -